Propanoate metabolism in Enterobacter cloacae
Subsystem of Enterobacter_cloacae (RamanLab/Metabolic-Modelling-of-the-ISS-Microbiome), a genome-scale metabolic model of Enterobacter cloacae. It holds 3 reactions and 3 genes.
The model file names no subsystems; reactions are grouped by the subsystem or pathway that their identifiers have in BiGG, VMH, KEGG or MetaCyc, so a group may be only a fragment of its pathway.

reaction | equation | compartment | EC | gene rule | PMID
propanoyl-CoA:phosphate propanoyltransferase | Phosphate + Propionyl-CoA ⇌ CoA + Propionyl phosphate | cytosol | 2.3.1.-, 2.3.1.8, 2.3.1.222 | B1H42_05475 | -
ATP:propanoate phosphotransferase | ATP + Propionate ⇌ ADP + Propionyl phosphate | cytosol | 2.7.2.1, 2.7.2.15 | B1H42_05470 | -
(2S,3R)-3-Hydroxybutane-1,2,3-tricarboxylate hydro-lyase | Methylisocitrate ⇌ H2O + cis-2-Methylaconitate | cytosol | 4.2.1.99 | B1H42_02170 | -

Genes: B1H42_05475, B1H42_05470, B1H42_02170